# O-Antigen nucleotide sugar biosynthesis - Rickettsia rickettsii Hino
KEGG pathway rrn00541
Organism: Rickettsia rickettsii Hino (Prokaryotes > Bacteria > Alphaproteobacteria > Rickettsia)
Derived from the reference map by orthology, which does not show that the pathway is active here.
Class: Metabolism > Glycan biosynthesis and metabolism

CMP-KDO biosynthesis, ribulose-5P => CMP-KDO (module M00063, partly present):
Step 1: D-Ribulose 5-phosphate <=> D-Arabinose 5-phosphate. D-Arabinose 5-phosphate <=> D-Ribulose 5-phosphate (R01530, EC 5.3.1.13). Catalysed by arabinose-5-phosphate isomerase: RPJ_03710.
Step 2: D-Arabinose 5-phosphate => 3-Deoxy-D-manno-octulosonate 8-phosphate. 3-Deoxy-D-manno-octulosonate 8-phosphate + Orthophosphate <=> Phosphoenolpyruvate + D-Arabinose 5-phosphate + H2O (R03254, EC 2.5.1.55). Catalysed by 2-dehydro-3-deoxyphosphooctonate aldolase (KDO 8-P synthase): RPJ_00535.
Step 3: 3-Deoxy-D-manno-octulosonate 8-phosphate => 3-Deoxy-D-manno-octulosonate. Reaction R03350. No gene is listed for this step.
Step 4: 3-Deoxy-D-manno-octulosonate => CMP-3-deoxy-D-manno-octulosonate. CTP + 3-Deoxy-D-manno-octulosonate <=> Diphosphate + CMP-3-deoxy-D-manno-octulosonate (R03351, EC 2.7.7.38). Catalysed by 3-deoxy-manno-octulosonate cytidylyltransferase (CMP-KDO synthetase): RPJ_02940.

Further reactions:
- UDP-glucose => UDP-glucuronate. UDP-glucose + H2O + 2 NAD+ <=> UDP-glucuronate + 2 NADH + 2 H+ (R00286, EC 1.1.1.22). Catalysed by UDPglucose 6-dehydrogenase: RPJ_06635.
- dTDP-4-dehydro-beta-L-rhamnose => dTDP-L-rhamnose. dTDP-L-rhamnose + NADP+ <=> dTDP-4-dehydro-beta-L-rhamnose + NADPH + H+ (R02777, EC 1.1.1.133). Catalysed by dTDP-4-dehydrorhamnose reductase: RPJ_02560.
- UDP-2-acetamido-2,6-dideoxy-beta-L-talose <=> UDP-N-acetyl-beta-L-fucosamine (R10676, EC 5.1.3.28). Catalysed by UDP-N-acetyl-L-fucosamine synthase: RPJ_02570.
- D-Mannose 1-phosphate <=> GDP-mannose. GTP + D-Mannose 1-phosphate <=> Diphosphate + GDP-mannose (R00885, EC 2.7.7.13). Catalysed by mannose-1-phosphate guanylyltransferase: RPJ_05740.
- N-Acetyl-alpha-D-glucosamine 1-phosphate => UDP-N-acetyl-alpha-D-glucosamine. UTP + N-Acetyl-alpha-D-glucosamine 1-phosphate <=> Diphosphate + UDP-N-acetyl-alpha-D-glucosamine (R00416, EC 2.7.7.23). Catalysed by UDP-N-acetylglucosamine pyrophosphorylase: RPJ_04345.
